SRR9221893.asm1 (Gibbons-Lab/2021_microbiome_course_data): Glycerophospholipid metabolism
Organism: an organism or community that the file does not name
107 reactions and 21 genes.
The model file names no subsystems; reactions are grouped by the subsystem or pathway that their identifiers have in BiGG, VMH, KEGG or MetaCyc, so a group may be only a fragment of its pathway.

1. Acyl-(acyl carrier protein):phosphate acyltransferase (C12:0) (ACPPAT120)
   Dodecanoyl-ACP (n-C12:0ACP) + H+ + Phosphate => Acyl carrier protein + Dodecanoly-phosphate (n-C12:0)  (cytosol)
   Genes: k79_70_15 or (k79_70_15 and k79_92_119)

2. Acyl-phosphate:glycerol-3-phosphate acyltransferase (C12:0) (APG3PAT120)
   Dodecanoly-phosphate (n-C12:0) + Glycerol 3-phosphate => 1-dodecanoyl-sn-glycerol 3-phosphate + H+ + Phosphate  (cytosol)
   Genes: k79_68_63

3. 1-tetradecanoyl-sn-glycerol 3-phosphate O-acyltransferase (n-C12:0) (AGPAT120), EC 2.3.1.51
   1-dodecanoyl-sn-glycerol 3-phosphate + Dodecanoyl-ACP (n-C12:0ACP) => Acyl carrier protein + 1,2-didodecanoyl-sn-glycerol 3-phosphate  (cytosol)
   Genes: k79_63_52

4. CDP-diacylglycerol synthetase (n-C12:0) (DASYN120), EC 2.7.7.41
   CTP + H+ + 1,2-didodecanoyl-sn-glycerol 3-phosphate => CDP-1,2-didodecanoylglycerol + Diphosphate  (cytosol)
   Genes: k79_1_20

5. Phosphatidylglycerol synthase (n-C12:0) (PGSA120), EC 2.7.8.5
   CDP-1,2-didodecanoylglycerol + Glycerol 3-phosphate => CMP + H+ + Phosphatidylglycerophosphate (didodecanoyl, n-C12:0)  (cytosol)
   Genes: k79_68_82

6. Phosphatidylglycerol phosphate phosphatase (n-C14:0) (PGPP120), EC 3.1.3.27
   H2O + Phosphatidylglycerophosphate (didodecanoyl, n-C12:0) => Phosphatidylglycerol (didodecanoyl, n-C12:0) + Phosphate  (cytosol)
   Genes: k79_66_1

7. Phosphatidylserine syntase (n-C12:0) (PSSA120), EC 2.7.8.8
   CDP-1,2-didodecanoylglycerol + L-Serine => CMP + H+ + Phosphatidylserine (didodecanoyl, n-C12:0)  (cytosol)

8. Phosphatidylserine decarboxylase (n-C12:0) (PSD120), EC 4.1.1.65
   H+ + Phosphatidylserine (didodecanoyl, n-C12:0) => CO2 + Phosphatidylethanolamine (didodecanoyl, n-C12:0)  (cytosol)

9. Phosphatidate phosphatase (n-C12:0) (PAPA120)
   H2O + 1,2-didodecanoyl-sn-glycerol 3-phosphate => 1,2-Diacyl-sn-glycerol (didodecanoyl, n-C12:0) + Phosphate  (cytosol)
   Genes: k79_66_1

10. Diacylglycerol kinase (n-C12:0) (DAGK120)
   1,2-Diacyl-sn-glycerol (didodecanoyl, n-C12:0) + ATP => ADP + H+ + 1,2-didodecanoyl-sn-glycerol 3-phosphate  (cytosol)
   Genes: k79_68_56

11. Acyl-(acyl carrier protein):phosphate acyltransferase (C14:1) (ACPPAT141)
   H+ + Phosphate + Cis-tetradec-7-enoyl-[acyl-carrier protein] (n-C14:1) => Acyl carrier protein + Tetradecanoyl-phosphate (n-C14:1)  (cytosol)
   Genes: k79_70_15 or (k79_70_15 and k79_92_119)

12. Acyl-phosphate:glycerol-3-phosphate acyltransferase (C14:1) (APG3PAT141)
   Glycerol 3-phosphate + Tetradecanoyl-phosphate (n-C14:1) => 1-tetradec-7-enoyl-sn-glycerol 3-phosphate + H+ + Phosphate  (cytosol)
   Genes: k79_68_63

13. 1-tetradec-7-enoyl-sn-glycerol 3-phosphate O-acyltransferase (n-C14:1) (AGPAT141), EC 2.3.1.51
   1-tetradec-7-enoyl-sn-glycerol 3-phosphate + Cis-tetradec-7-enoyl-[acyl-carrier protein] (n-C14:1) => Acyl carrier protein + 1,2-ditetradec-7-enoyl-sn-glycerol 3-phosphate  (cytosol)
   Genes: k79_63_52

14. CDP-diacylglycerol synthetase (n-C14:1) (DASYN141), EC 2.7.7.41
   CTP + H+ + 1,2-ditetradec-7-enoyl-sn-glycerol 3-phosphate => CDP-1,2-ditetradec-7-enoylglycerol + Diphosphate  (cytosol)
   Genes: k79_1_20

15. Phosphatidylglycerol synthase (n-C14:1) (PGSA141)
   CDP-1,2-ditetradec-7-enoylglycerol + Glycerol 3-phosphate => CMP + H+ + Phosphatidylglycerophosphate (ditetradec-7-enoyl, n-C14:1)  (cytosol)
   Genes: k79_68_82

16. Phosphatidylglycerol phosphate phosphatase (n-C14:1) (PGPP141)
   H2O + Phosphatidylglycerophosphate (ditetradec-7-enoyl, n-C14:1) => Phosphatidylglycerol (ditetradec-7-enoyl, n-C14:1) + Phosphate  (cytosol)
   Genes: k79_66_1

17. Phosphatidylserine syntase (n-C14:1) (PSSA141)
   CDP-1,2-ditetradec-7-enoylglycerol + L-Serine => CMP + H+ + Phosphatidylserine (ditetradec-7-enoyl, n-C14:1)  (cytosol)

18. Phosphatidylserine decarboxylase (n-C14:1) (PSD141)
   H+ + Phosphatidylserine (ditetradec-7-enoyl, n-C14:1) => CO2 + Phosphatidylethanolamine (ditetradec-7-enoyl, n-C14:1)  (cytosol)

19. Phosphatidate phosphatase (n-C14:1) (PAPA141)
   H2O + 1,2-ditetradec-7-enoyl-sn-glycerol 3-phosphate => 1,2-Diacyl-sn-glycerol (ditetradec-7-enoyl, n-C14:1) + Phosphate  (cytosol)
   Genes: k79_66_1

20. Diacylglycerol kinase (n-C14:1) (DAGK141)
   1,2-Diacyl-sn-glycerol (ditetradec-7-enoyl, n-C14:1) + ATP => ADP + H+ + 1,2-ditetradec-7-enoyl-sn-glycerol 3-phosphate  (cytosol)
   Genes: k79_68_56

21. Acyl-(acyl carrier protein):phosphate acyltransferase (C16:1) (ACPPAT161)
   H+ + Cis-hexadec-9-enoyl-[acyl-carrier protein] (n-C16:1) + Phosphate => Acyl carrier protein + Hexadecanoyl-phosphate (n-C16:1)  (cytosol)
   Genes: k79_70_15 or (k79_70_15 and k79_92_119)

22. Acyl-phosphate:glycerol-3-phosphate acyltransferase (C16:1) (APG3PAT161)
   Glycerol 3-phosphate + Hexadecanoyl-phosphate (n-C16:1) => 1-hexadec-9-enoyl-sn-glycerol 3-phosphate + H+ + Phosphate  (cytosol)
   Genes: k79_68_63

23. 1-hexadec-7-enoyl-sn-glycerol 3-phosphate O-acyltransferase (n-C16:1) (AGPAT161), EC 2.3.1.51
   1-hexadec-9-enoyl-sn-glycerol 3-phosphate + Cis-hexadec-9-enoyl-[acyl-carrier protein] (n-C16:1) => Acyl carrier protein + 1,2-dihexadec-9-enoyl-sn-glycerol 3-phosphate  (cytosol)
   Genes: k79_63_52

24. CDP-diacylglycerol synthetase (n-C16:1) (DASYN161), EC 2.7.7.41
   CTP + H+ + 1,2-dihexadec-9-enoyl-sn-glycerol 3-phosphate => CDP-1,2-dihexadec-9-enoylglycerol + Diphosphate  (cytosol)
   Genes: k79_1_20

25. Phosphatidylglycerol synthase (n-C16:1) (PGSA161), EC 2.7.8.5
   CDP-1,2-dihexadec-9-enoylglycerol + Glycerol 3-phosphate => CMP + H+ + Phosphatidylglycerophosphate (dihexadec-9-enoyl, n-C16:1)  (cytosol)
   Genes: k79_68_82

26. Phosphatidylglycerol phosphate phosphatase (n-C16:1) (PGPP161), EC 3.1.3.27
   H2O + Phosphatidylglycerophosphate (dihexadec-9-enoyl, n-C16:1) => Phosphatidylglycerol (dihexadec-9-enoyl, n-C16:1) + Phosphate  (cytosol)
   Genes: k79_66_1

27. Phosphatidylserine syntase (n-C16:1) (PSSA161), EC 2.7.8.8
   CDP-1,2-dihexadec-9-enoylglycerol + L-Serine => CMP + H+ + Phosphatidylserine (dihexadec-9-enoyl, n-C16:1)  (cytosol)

28. Phosphatidylserine decarboxylase (n-C16:1) (PSD161), EC 4.1.1.65
   H+ + Phosphatidylserine (dihexadec-9-enoyl, n-C16:1) => CO2 + Phosphatidylethanolamine (dihexadec-9enoyl, n-C16:1)  (cytosol)

29. Phosphatidate phosphatase (n-C16:1) (PAPA161)
   H2O + 1,2-dihexadec-9-enoyl-sn-glycerol 3-phosphate => 1,2-Diacyl-sn-glycerol (dihexadec-9-enoyl, n-C16:1) + Phosphate  (cytosol)
   Genes: k79_66_1

30. Diacylglycerol kinase (n-C16:1) (DAGK161)
   1,2-Diacyl-sn-glycerol (dihexadec-9-enoyl, n-C16:1) + ATP => ADP + H+ + 1,2-dihexadec-9-enoyl-sn-glycerol 3-phosphate  (cytosol)
   Genes: k79_68_56

31. Aldose reductase (acetol) (ALR4x)
   Acetol cytosol + H+ + NADH => (R)-Propane-1,2-diol + NAD+  (cytosol)
   Genes: k79_1_40

32. Glycerol 3 phosphate dehydrogenase  NAD (G3PD1ir), EC 1.1.1.8, 1.1.1.94
   Dihydroxyacetone phosphate + H+ + NADH <=> Glycerol 3-phosphate + NAD+  (cytosol)
   Genes: k79_54_44 or k79_63_27

33. Glycerol-3-phosphate acyltransferase (C12:0) (G3PAT120), EC 2.3.1.15
   Dodecanoyl-ACP (n-C12:0ACP) + Glycerol 3-phosphate => 1-dodecanoyl-sn-glycerol 3-phosphate + Acyl carrier protein  (cytosol)
   Genes: k79_70_15 or k79_92_119

34. Glycerol-3-phosphate acyltransferase (C14:1) (G3PAT141), EC 2.3.1.15
   Glycerol 3-phosphate + Cis-tetradec-7-enoyl-[acyl-carrier protein] (n-C14:1) => 1-tetradec-7-enoyl-sn-glycerol 3-phosphate + Acyl carrier protein  (cytosol)
   Genes: k79_92_119

35. Glycerol-3-phosphate acyltransferase (C16:1) (G3PAT161), EC 2.3.1.15
   Glycerol 3-phosphate + Cis-hexadec-9-enoyl-[acyl-carrier protein] (n-C16:1) => 1-hexadec-9-enoyl-sn-glycerol 3-phosphate + Acyl carrier protein  (cytosol)
   Genes: k79_70_15 or k79_92_119

36. Phosphatidylglycerol synthase (n-C14:0) (PGSA140)
   CDP-1,2-ditetradecanoylglycerol + Glycerol 3-phosphate => CMP + H+ + Phosphatidylglycerophosphate (ditetradecanoyl, n-C14:0)  (cytosol)
   Genes: k79_68_82

37. Phosphatidylglycerol phosphate phosphatase (n-C14:0) (PGPP140)
   H2O + Phosphatidylglycerophosphate (ditetradecanoyl, n-C14:0) => Phosphatidylglycerol (ditetradecanoyl, n-C14:0) + Phosphate  (cytosol)
   Genes: k79_66_1

38. Phosphatidylglycerol synthase (n-C16:0) (PGSA160), EC 2.7.8.5
   CDP-1,2-dihexadecanoylglycerol + Glycerol 3-phosphate => CMP + H+ + Phosphatidylglycerophosphate (dihexadecanoyl, n-C16:0)  (cytosol)
   Genes: k79_68_82

39. Phosphatidylglycerol phosphate phosphatase (n-C16:0) (PGPP160), EC 3.1.3.27
   H2O + Phosphatidylglycerophosphate (dihexadecanoyl, n-C16:0) => Phosphatidylglycerol (dihexadecanoyl, n-C16:0) + Phosphate  (cytosol)
   Genes: k79_66_1

40. Cardiolipin synthase (n-C16:0) (CLPNS160)
   2 Phosphatidylglycerol (dihexadecanoyl, n-C16:0) <=> Cardiolipin (tetrahexadecanoyl, n-C16:0) + Glycerol  (cytosol)
   Genes: k79_62_52 or k79_89_28

41. Phosphatidylglycerol synthase (n-C18:0) (PGSA180), EC 2.7.8.5
   CDP-1,2-dioctadecanoylglycerol + Glycerol 3-phosphate => CMP + H+ + Phosphatidylglycerophosphate (dioctadecanoyl, n-C18:0)  (cytosol)
   Genes: k79_68_82

42. Phosphatidylglycerol phosphate phosphatase (n-C18:0) (PGPP180), EC 3.1.3.27
   H2O + Phosphatidylglycerophosphate (dioctadecanoyl, n-C18:0) => Phosphatidylglycerol (dioctadecanoyl, n-C18:0) + Phosphate  (cytosol)
   Genes: k79_66_1

43. Phosphatidylglycerol synthase (n-C18:1) (PGSA181), EC 2.7.8.5
   CDP-1,2-dioctadec-11-enoylglycerol + Glycerol 3-phosphate => CMP + H+ + Phosphatidylglycerophosphate (dioctadec-11-enoyl, n-C18:1)  (cytosol)
   Genes: k79_68_82

44. Phosphatidylglycerol phosphate phosphatase (n-C18:1) (PGPP181), EC 3.1.3.27
   H2O + Phosphatidylglycerophosphate (dioctadec-11-enoyl, n-C18:1) => Phosphatidylglycerol (dioctadec-11-enoyl, n-C18:1) + Phosphate  (cytosol)
   Genes: k79_66_1

45. Glycerophosphodiester phosphodiesterase (Glycerophosphocholine) (GPDDA1), EC 3.1.4.2, 3.1.4.46
   Sn-Glycero-3-phosphocholine + H2O => Choline + Glycerol 3-phosphate + H+  (cytosol)
   Genes: k79_106_57 or k79_6_15

46. Glycerophosphodiester phosphodiesterase (Glycerophosphocholine) (GPDDA1pp), EC 3.1.4.2, 3.1.4.46
   Sn-Glycero-3-phosphocholine + H2O => Choline + Glycerol 3-phosphate + H+  (periplasm)
   Genes: k79_6_15

47. Glycerophosphodiester phosphodiesterase (Glycerophosphoserine) (GPDDA3), EC 3.1.4.46
   Glycerophosphoserine + H2O => Glycerol 3-phosphate + H+ + L-Serine  (cytosol)
   Genes: k79_106_57 or k79_6_15

48. Glycerophosphodiester phosphodiesterase (Glycerophosphoserine) (GPDDA3pp), EC 3.1.4.46
   Glycerophosphoserine + H2O => Glycerol 3-phosphate + H+ + L-Serine  (periplasm)
   Genes: k79_6_15

49. Glycerophosphodiester phosphodiesterase (Glycerophosphoglycerol) (GPDDA4), EC 3.1.4.46
   Glycerophosphoglycerol + H2O => Glycerol 3-phosphate + Glycerol + H+  (cytosol)
   Genes: k79_106_57 or k79_6_15

50. Glycerophosphodiester phosphodiesterase (Glycerophosphoinositol) (GPDDA5), EC 3.1.4.44
   Sn-Glycero-3-phospho-1-inositol + H2O => Glycerol 3-phosphate + H+ + Myo-Inositol  (cytosol)
   Genes: k79_104_21 or k79_106_57 or k79_6_15

51. Glycerophosphodiester phosphodiesterase (Glycerophosphoinositol) (GPDDA5pp), EC 3.1.4.44
   Sn-Glycero-3-phospho-1-inositol + H2O => Glycerol 3-phosphate + H+ + Myo-Inositol  (periplasm)
   Genes: k79_6_15

52. Lysophospholipase L2 (2-acylglycerophosphotidate, n-C14:1) (LPLIPAL2A141), EC 3.1.1.5
   2-tetradec-7-enoyl-sn-glycerol 3-phosphate + H2O => Glycerol 3-phosphate + 2 H+ + Tetradecenoate (n-C14:1)  (cytosol)

53. Lysophospholipase L2 (2-acylglycerophosphotidate, n-C16:1) (LPLIPAL2A161)
   2-hexadec-9-enoyl-sn-glycerol 3-phosphate + H2O => Glycerol 3-phosphate + 2 H+ + Hexadecenoate (n-C16:1)  (cytosol)

54. Lysophospholipase L2 (2-acylglycerophosphoethanolamine, n-C14:1) (LPLIPAL2E141)
   2-Acyl-sn-glycero-3-phosphoethanolamine (n-C14:1) + H2O => Sn-Glycero-3-phosphoethanolamine + H+ + Tetradecenoate (n-C14:1)  (cytosol)

55. Glycerophosphodiester phosphodiesterase (Glycerophosphoethanolamine) (GPDDA2), EC 3.1.4.2, 3.1.4.46
   Sn-Glycero-3-phosphoethanolamine + H2O => Ethanolamine + Glycerol 3-phosphate + H+  (cytosol)
   Genes: k79_106_57 or k79_6_15

56. Lysophospholipase L2 (2-acylglycerophosphoethanolamine, n-C16:1) (LPLIPAL2E161)
   2-Acyl-sn-glycero-3-phosphoethanolamine (n-C16:1) + H2O => Sn-Glycero-3-phosphoethanolamine + H+ + Hexadecenoate (n-C16:1)  (cytosol)

57. Phosphatidylglycerol phosphate phosphatase (periplasm, n-C14:0) (PGPP120pp), EC 3.1.3.27
   H2O + Phosphatidylglycerophosphate (didodecanoyl, n-C12:0) => Phosphatidylglycerol (didodecanoyl, n-C12:0) + Phosphate  (periplasm)
   Genes: k79_66_1

58. Cardiolipin synthase (periplasmic, n-C12:0) (CLPNS120pp)
   2 Phosphatidylglycerol (didodecanoyl, n-C12:0) <=> Cardiolipin (tetradodecanoyl, n-C12:0) + Glycerol  (periplasm)
   Genes: k79_36_14 or k79_62_52 or k79_64_41 or k79_89_28

59. Cardiolipin hydrolase (periplasm, n-C12:0) (CLPNH120pp)
   Cardiolipin (tetradodecanoyl, n-C12:0) + H2O => H+ + 1,2-didodecanoyl-sn-glycerol 3-phosphate + Phosphatidylglycerol (didodecanoyl, n-C12:0)  (periplasm)

60. Phosphatidate phosphatase (periplasmic, n-C12:0) (PAPA120pp)
   H2O + 1,2-didodecanoyl-sn-glycerol 3-phosphate => 1,2-Diacyl-sn-glycerol (didodecanoyl, n-C12:0) + Phosphate  (periplasm)
   Genes: k79_66_1

61. Phospholipase A2 (phosphatidylglycerol, n-C12:0) (periplasm) (PLIPA2G120pp)
   H2O + Phosphatidylglycerol (didodecanoyl, n-C12:0) => 1-Acyl-sn-glycero-3-phosphoglycerol (n-C12:0) + Dodecanoate (n-C12:0) + H+  (periplasm)

62. Lysophospholipase L1 (2-acylglycerophosphoglycerol, n-C12:0) (periplasm) (LPLIPAL1G120pp)
   1-Acyl-sn-glycero-3-phosphoglycerol (n-C12:0) + H2O => Dodecanoate (n-C12:0) + Glycerophosphoglycerol + H+  (periplasm)

63. Glycerophosphodiester phosphodiesterase (Glycerophosphoglycerol) (GPDDA4pp), EC 3.1.4.46
   Glycerophosphoglycerol + H2O => Glycerol 3-phosphate + Glycerol + H+  (periplasm)
   Genes: k79_6_15

64. Cardiolipin synthase (periplasmic, n-C14:0) (CLPNS140pp)
   2 Phosphatidylglycerol (ditetradecanoyl, n-C14:0) <=> Cardiolipin (tetratetradecanoyl, n-C14:0) + Glycerol  (periplasm)
   Genes: k79_36_14 or k79_62_52 or k79_64_41 or k79_89_28

65. Cardiolipin hydrolase (periplasm, n-C14:0) (CLPNH140pp)
   Cardiolipin (tetratetradecanoyl, n-C14:0) + H2O => H+ + 1,2-ditetradecanoyl-sn-glycerol 3-phosphate + Phosphatidylglycerol (ditetradecanoyl, n-C14:0)  (periplasm)

66. Phosphatidate phosphatase (periplasmic, n-C14:0) (PAPA140pp)
   H2O + 1,2-ditetradecanoyl-sn-glycerol 3-phosphate => 1,2-Diacyl-sn-glycerol (ditetradecanoyl, n-C14:0) + Phosphate  (periplasm)
   Genes: k79_66_1

67. Cardiolipin synthase (periplasmic, n-C14:1) (CLPNS141pp)
   2 Phosphatidylglycerol (ditetradec-7-enoyl, n-C14:1) <=> Cardiolipin (tetratetradec-7-enoyl, n-C14:1) + Glycerol  (periplasm)
   Genes: k79_36_14 or k79_62_52 or k79_64_41 or k79_89_28

68. Cardiolipin hydrolase (periplasm, n-C14:1) (CLPNH141pp)
   Cardiolipin (tetratetradec-7-enoyl, n-C14:1) + H2O => H+ + 1,2-ditetradec-7-enoyl-sn-glycerol 3-phosphate + Phosphatidylglycerol (ditetradec-7-enoyl, n-C14:1)  (periplasm)

69. Phosphatidate phosphatase (periplasmic, n-C14:1) (PAPA141pp)
   H2O + 1,2-ditetradec-7-enoyl-sn-glycerol 3-phosphate => 1,2-Diacyl-sn-glycerol (ditetradec-7-enoyl, n-C14:1) + Phosphate  (periplasm)
   Genes: k79_66_1

70. Phospholipase A1 (phosphatidate, n-C14:1) (periplasm) (PLIPA1A141pp), EC 3.1.1.32
   H2O + 1,2-ditetradec-7-enoyl-sn-glycerol 3-phosphate => 2-tetradec-7-enoyl-sn-glycerol 3-phosphate + Tetradecenoate (n-C14:1)  (periplasm)

71. Cardiolipin synthase (periplasmic, n-C16:0) (CLPNS160pp)
   2 Phosphatidylglycerol (dihexadecanoyl, n-C16:0) <=> Cardiolipin (tetrahexadecanoyl, n-C16:0) + Glycerol  (periplasm)
   Genes: k79_36_14 or k79_62_52 or k79_64_41 or k79_89_28

72. Cardiolipin hydrolase (periplasm, n-C16:0) (CLPNH160pp)
   Cardiolipin (tetrahexadecanoyl, n-C16:0) + H2O => H+ + 1,2-dihexadecanoyl-sn-glycerol 3-phosphate + Phosphatidylglycerol (dihexadecanoyl, n-C16:0)  (periplasm)

73. Phosphatidate phosphatase (periplasmic, n-C16:0) (PAPA160pp), EC 3.1.3.4
   H2O + 1,2-dihexadecanoyl-sn-glycerol 3-phosphate => 1,2-Diacyl-sn-glycerol (dihexadecanoyl, n-C16:0) + Phosphate  (periplasm)
   Genes: k79_66_1

74. Cardiolipin synthase (periplasmic, n-C16:1) (CLPNS161pp)
   2 Phosphatidylglycerol (dihexadec-9-enoyl, n-C16:1) <=> Cardiolipin (tetrahexadec-9-enoyl, n-C16:1) + Glycerol  (periplasm)
   Genes: k79_36_14 or k79_62_52 or k79_64_41 or k79_89_28

75. Cardiolipin hydrolase (periplasm, n-C16:1) (CLPNH161pp)
   Cardiolipin (tetrahexadec-9-enoyl, n-C16:1) + H2O => H+ + 1,2-dihexadec-9-enoyl-sn-glycerol 3-phosphate + Phosphatidylglycerol (dihexadec-9-enoyl, n-C16:1)  (periplasm)

76. Phosphatidate phosphatase (periplasmic, n-C16:1) (PAPA161pp)
   H2O + 1,2-dihexadec-9-enoyl-sn-glycerol 3-phosphate => 1,2-Diacyl-sn-glycerol (dihexadec-9-enoyl, n-C16:1) + Phosphate  (periplasm)
   Genes: k79_66_1

77. Phospholipase A1 (phosphatidate, n-C16:1) (periplasm) (PLIPA1A161pp)
   H2O + 1,2-dihexadec-9-enoyl-sn-glycerol 3-phosphate => 2-hexadec-9-enoyl-sn-glycerol 3-phosphate + Hexadecenoate (n-C16:1)  (periplasm)

78. Cardiolipin synthase (periplasmic, n-C18:0) (CLPNS180pp)
   2 Phosphatidylglycerol (dioctadecanoyl, n-C18:0) <=> Cardiolipin (tetraoctadecanoyl, n-C18:0) + Glycerol  (periplasm)
   Genes: k79_36_14 or k79_62_52 or k79_64_41 or k79_89_28

79. Cardiolipin hydrolase (periplasm, n-C18:0) (CLPNH180pp)
   Cardiolipin (tetraoctadecanoyl, n-C18:0) + H2O => H+ + 1,2-dioctadecanoyl-sn-glycerol 3-phosphate + Phosphatidylglycerol (dioctadecanoyl, n-C18:0)  (periplasm)

80. Phosphatidate phosphatase (periplasmic, n-C18:0) (PAPA180pp)
   H2O + 1,2-dioctadecanoyl-sn-glycerol 3-phosphate => 1,2-Diacyl-sn-glycerol (dioctadecanoyl, n-C18:0) + Phosphate  (periplasm)
   Genes: k79_66_1

81. Cardiolipin synthase (periplasmic, n-C18:1) (CLPNS181pp)
   2 Phosphatidylglycerol (dioctadec-11-enoyl, n-C18:1) <=> Cardiolipin (tetraoctadec-11-enoyl, n-C18:1) + Glycerol  (periplasm)
   Genes: k79_36_14 or k79_62_52 or k79_64_41 or k79_89_28

82. Cardiolipin hydrolase (periplasm, n-C18:1) (CLPNH181pp)
   Cardiolipin (tetraoctadec-11-enoyl, n-C18:1) + H2O => H+ + 1,2-dioctadec-11-enoyl-sn-glycerol 3-phosphate + Phosphatidylglycerol (dioctadec-11-enoyl, n-C18:1)  (periplasm)

83. Phosphatidate phosphatase (periplasmic, n-C18:1) (PAPA181pp)
   H2O + 1,2-dioctadec-11-enoyl-sn-glycerol 3-phosphate => 1,2-Diacyl-sn-glycerol (dioctadec-11-enoyl, n-C18:1) + Phosphate  (periplasm)
   Genes: k79_66_1

84. Phosphatidylglycerol phosphate phosphatase (periplasm, n-C14:0) (PGPP140pp)
   H2O + Phosphatidylglycerophosphate (ditetradecanoyl, n-C14:0) => Phosphatidylglycerol (ditetradecanoyl, n-C14:0) + Phosphate  (periplasm)
   Genes: k79_66_1

85. Phosphatidylglycerol phosphate phosphatase (periplasm, n-C14:1) (PGPP141pp)
   H2O + Phosphatidylglycerophosphate (ditetradec-7-enoyl, n-C14:1) => Phosphatidylglycerol (ditetradec-7-enoyl, n-C14:1) + Phosphate  (periplasm)
   Genes: k79_66_1

86. Phosphatidylglycerol phosphate phosphatase (periplasm, n-C16:0) (PGPP160pp), EC 3.1.3.27
   H2O + Phosphatidylglycerophosphate (dihexadecanoyl, n-C16:0) => Phosphatidylglycerol (dihexadecanoyl, n-C16:0) + Phosphate  (periplasm)
   Genes: k79_66_1

87. Phosphatidylglycerol phosphate phosphatase (periplasm, n-C16:1) (PGPP161pp), EC 3.1.3.27
   H2O + Phosphatidylglycerophosphate (dihexadec-9-enoyl, n-C16:1) => Phosphatidylglycerol (dihexadec-9-enoyl, n-C16:1) + Phosphate  (periplasm)
   Genes: k79_66_1

88. Phosphatidylglycerol phosphate phosphatase (periplasm, n-C18:0) (PGPP180pp), EC 3.1.3.27
   H2O + Phosphatidylglycerophosphate (dioctadecanoyl, n-C18:0) => Phosphatidylglycerol (dioctadecanoyl, n-C18:0) + Phosphate  (periplasm)
   Genes: k79_66_1

89. Phosphatidylglycerol phosphate phosphatase (periplasm, n-C18:1) (PGPP181pp), EC 3.1.3.27
   H2O + Phosphatidylglycerophosphate (dioctadec-11-enoyl, n-C18:1) => Phosphatidylglycerol (dioctadec-11-enoyl, n-C18:1) + Phosphate  (periplasm)
   Genes: k79_66_1

90. Phospholipase A1 (phosphatidylethanolamine, n-C14:1) (periplasm) (PLIPA1E141pp)
   H2O + Phosphatidylethanolamine (ditetradec-7-enoyl, n-C14:1) => 2-Acyl-sn-glycero-3-phosphoethanolamine (n-C14:1) + H+ + Tetradecenoate (n-C14:1)  (periplasm)

91. Phospholipase A1 (phosphatidylethanolamine, n-C16:1) (periplasm) (PLIPA1E161pp)
   H2O + Phosphatidylethanolamine (dihexadec-9enoyl, n-C16:1) => 2-Acyl-sn-glycero-3-phosphoethanolamine (n-C16:1) + H+ + Hexadecenoate (n-C16:1)  (periplasm)

92. Phospholipase A2 (phosphatidylethanolamine, n-C12:0) (periplasm) (PLIPA2E120pp)
   H2O + Phosphatidylethanolamine (didodecanoyl, n-C12:0) => 1-Acyl-sn-glycero-3-phosphoethanolamine (n-C12:0) + Dodecanoate (n-C12:0) + H+  (periplasm)

93. Lysophospholipase L1 (2-acylglycerophosphoethanolamine, n-C12:0) (periplasm) (LPLIPAL1E120pp)
   1-Acyl-sn-glycero-3-phosphoethanolamine (n-C12:0) + H2O => Dodecanoate (n-C12:0) + Sn-Glycero-3-phosphoethanolamine + H+  (periplasm)

94. Glycerophosphodiester phosphodiesterase (Glycerophosphoethanolamine) (GPDDA2pp), EC 3.1.4.2, 3.1.4.46
   Sn-Glycero-3-phosphoethanolamine + H2O => Ethanolamine + Glycerol 3-phosphate + H+  (periplasm)
   Genes: k79_6_15

95. Sulfite reductase (SO3R)
   5 H+ + 3 NADH + Sulfite => 3 H2O + Hydrogen sulfide + 3 NAD+  (cytosol)
   Genes: k79_21_87 and k79_21_88 and k79_21_89

96. Diacylglycerol kinase (n-C14:0) (DAGK140)
   1,2-Diacyl-sn-glycerol (ditetradecanoyl, n-C14:0) + ATP => ADP + H+ + 1,2-ditetradecanoyl-sn-glycerol 3-phosphate  (cytosol)
   Genes: k79_68_56

97. CDP-diacylglycerol synthetase (n-C14:0) (DASYN140), EC 2.7.7.41
   CTP + H+ + 1,2-ditetradecanoyl-sn-glycerol 3-phosphate => CDP-1,2-ditetradecanoylglycerol + Diphosphate  (cytosol)
   Genes: k79_1_20

98. Phosphatidate phosphatase (n-C14:0) (PAPA140)
   H2O + 1,2-ditetradecanoyl-sn-glycerol 3-phosphate => 1,2-Diacyl-sn-glycerol (ditetradecanoyl, n-C14:0) + Phosphate  (cytosol)
   Genes: k79_66_1

99. Diacylglycerol kinase (n-C16:0) (DAGK160), EC 2.7.1.107
   1,2-Diacyl-sn-glycerol (dihexadecanoyl, n-C16:0) + ATP => ADP + H+ + 1,2-dihexadecanoyl-sn-glycerol 3-phosphate  (cytosol)
   Genes: k79_68_56

100. CDP-diacylglycerol synthetase (n-C16:0) (DASYN160), EC 2.7.7.41
   CTP + H+ + 1,2-dihexadecanoyl-sn-glycerol 3-phosphate => CDP-1,2-dihexadecanoylglycerol + Diphosphate  (cytosol)
   Genes: k79_1_20

101. Phosphatidate phosphatase (n-C16:0) (PAPA160), EC 3.1.3.4
   H2O + 1,2-dihexadecanoyl-sn-glycerol 3-phosphate => 1,2-Diacyl-sn-glycerol (dihexadecanoyl, n-C16:0) + Phosphate  (cytosol)
   Genes: k79_66_1

102. Diacylglycerol kinase (n-C18:0) (DAGK180)
   1,2-Diacyl-sn-glycerol (dioctadecanoyl, n-C18:0) + ATP => ADP + H+ + 1,2-dioctadecanoyl-sn-glycerol 3-phosphate  (cytosol)
   Genes: k79_68_56

103. CDP-diacylglycerol synthetase (n-C18:0) (DASYN180), EC 2.7.7.41
   CTP + H+ + 1,2-dioctadecanoyl-sn-glycerol 3-phosphate => CDP-1,2-dioctadecanoylglycerol + Diphosphate  (cytosol)
   Genes: k79_1_20

104. Phosphatidate phosphatase (n-C18:0) (PAPA180)
   H2O + 1,2-dioctadecanoyl-sn-glycerol 3-phosphate => 1,2-Diacyl-sn-glycerol (dioctadecanoyl, n-C18:0) + Phosphate  (cytosol)
   Genes: k79_66_1

105. Diacylglycerol kinase (n-C18:1) (DAGK181)
   1,2-Diacyl-sn-glycerol (dioctadec-11-enoyl, n-C18:1) + ATP => ADP + H+ + 1,2-dioctadec-11-enoyl-sn-glycerol 3-phosphate  (cytosol)
   Genes: k79_68_56

106. CDP-diacylglycerol synthetase (n-C18:1) (DASYN181), EC 2.7.7.41
   CTP + H+ + 1,2-dioctadec-11-enoyl-sn-glycerol 3-phosphate => CDP-1,2-dioctadec-11-enoylglycerol + Diphosphate  (cytosol)
   Genes: k79_1_20

107. Phosphatidate phosphatase (n-C18:1) (PAPA181)
   H2O + 1,2-dioctadec-11-enoyl-sn-glycerol 3-phosphate => 1,2-Diacyl-sn-glycerol (dioctadec-11-enoyl, n-C18:1) + Phosphate  (cytosol)
   Genes: k79_66_1